Path2Models BMID000000142059: Dioxin degradation
Organism: Pseudomonas putida ND6
1 reaction and 2 genes.
The model assigns no subsystems; reactions are grouped by the KEGG pathway of their KEGG reaction, so a group may be only a fragment of its pathway. Arrows are two-way because the pipeline did not curate directions.

1. R03966, EC 5.3.2.-, 5.3.2.6
   (3E)-2-oxohex-3-enedioate ⇌ (3E)-2-oxohex-3-enedioate  (intracellular)
   Genes: YSA_00566 or YSA_10900
   KEGG R03966